Cardiolipin Biosynthesis CL(22:5(4Z,7Z,10Z,13Z,16Z)/14:0/18:1(9Z)/18:0) (SMP0229603)

Organism: Homo sapiens
Category: Metabolite Pathway / Metabolic

Reactions among these elements
1. Dihydroxyacetone phosphate + NADH => Glycerol 3-phosphate + NAD; catalyst: Glycerol-3-phosphate dehydrogenase [NAD(+)], cytoplasmic (GPD1)
2. Osbondoyl-CoA + Glycerol 3-phosphate => Coenzyme A + LysoPA(22:5(4Z,7Z,10Z,13Z,16Z)/0:0); catalyst: Glycerol-3-phosphate acyltransferase (GPAM)

Proteins
Glycerol-3-phosphate dehydrogenase [NAD(+)], cytoplasmic (GPD1, P21695); 1-Acyl-sn-glycerol-3-phosphate acyltransferase epsilon (AGPAT5, Q9NUQ2); Phosphatidate cytidylyltransferase 2 (CDS2, O95674); CDP-diacylglycerol--glycerol-3-phosphate 3-phosphatidyltransferase, mitochondrial (PGS1, Q32NB8); Phosphatidylglycerophosphatase and protein-tyrosine phosphatase 1 (PTPMT1, Q8WUK0); Cardiolipin synthase (CRLS1, Q9UJA2); Glycerol-3-phosphate acyltransferase

Genes in the diagram
GPAM

Metabolites
CDP-DG(18:1(9Z)/18:0); Coenzyme A; Cytidine monophosphate; Cytidine triphosphate; Dihydroxyacetone phosphate; Glycerol 3-phosphate; Hydrogen Ion; LysoPA(22:5(4Z,7Z,10Z,13Z,16Z)/0:0); NAD; NADH; Osbondoyl-CoA; PA(22:5(4Z,7Z,10Z,13Z,16Z)/14:0); PG(16:0/16:0); Phosphate; Pyrophosphate; Tetradecanoyl-CoA ; Water

Description
Cardiolipin (CL) is an important component of the inner mitochondrial membrane where it constitutes about 20% of the total lipid composition. It is essential for the optimal function of numerous enzymes that are involved in mitochondrial energy metabolism (Wikipedia). Cardiolipin biosynthesis occurs mainly in the mitochondria, but there also exists an alternative synthesis route for CDP-diacylglycerol that takes place in the endoplasmic reticulum. This second route may supplement this pathway. All membrane-localized enzymes are coloured dark green in the image. First, dihydroxyacetone phosphate (or glycerone phosphate) from glycolysis is used by the cytosolic enzyme glycerol-3-phosphate dehydrogenase [NAD(+)] to synthesize sn-glycerol 3-phosphate. Second, the mitochondrial outer membrane enzyme glycerol-3-phosphate acyltransferase esterifies an acyl-group to the sn-1 position of sn-glycerol 3-phosphate to form 1-acyl-sn-glycerol 3-phosphate (lysophosphatidic acid or LPA). Third, the enzyme 1-acyl-sn-glycerol-3-phosphate acyltransferase converts LPA into phosphatidic acid (PA or 1,2-diacyl-sn-glycerol 3-phosphate) by esterifying an acyl-group to the sn-2 position of the glycerol backbone. PA is then transferred to the inner mitochondrial membrane to continue cardiolipin synthesis. Fourth, magnesium-dependent phosphatidate cytidylyltransferase catalyzes the conversion of PA into CDP-diacylglycerol. Fifth, CDP-diacylglycerol--glycerol-3-phosphate 3-phosphatidyltransferase synthesizes phosphatidylglycerophosphate (PGP). Sixth, phosphatidylglycerophosphatase and protein-tyrosine phosphatase dephosphorylates PGP to form phosphatidylglycerol (PG). Last, cardiolipin synthase catalyzes the synthesis of cardiolipin by transferring a phosphatidyl group from a second CDP-diacylglycerol to PG. It requires a divalent metal cation cofactor.

References
PMID 16678169, PMID 21173190, PMID 22409430, PMID 16460752, PMID 24549054, PMID 7772607, PMID 14702039, PMID 17974005